SRR9220484.asm1 (Gibbons-Lab/2021_microbiome_course_data): Amino acids and related molecules
Organism: an organism or community that the file does not name
20 reactions and 20 genes.
The model file names no subsystems; reactions are grouped by the subsystem or pathway that their identifiers have in BiGG, VMH, KEGG or MetaCyc, so a group may be only a fragment of its pathway.

- Acetyl-CoA + H2O + 2,3,4,5-Tetrahydrodipicolinate <=> N Acetyl L 2 amino 6 oxopimelate + CoA in the cytosol. Tetrahydrodipicolinate acetyltransferase (EC 2.3.1.-, 2.3.1.89), encoded by k141_145_41.
- N Acetyl L 2 amino 6 oxopimelate + L-Glutamate => N6 Acetyl LL 2 6 diaminopimelate + 2-Oxoglutarate in the cytosol. Acetyl L L diaminopimelate aminotransferase, encoded by k141_107_45.
- N6 Acetyl LL 2 6 diaminopimelate + H2O <=> LL-2,6-Diaminoheptanedioate + Acetate in the cytosol. N6 acetyl LL 2 6 diaminoheptanedioate amidohydrolase, encoded by k141_109_11.
- L-Glutamate + 3-(Imidazol-4-yl)-2-oxopropyl phosphate <=> 2-Oxoglutarate + L-Histidinol phosphate in the cytosol. Histidinol phosphate transaminase (EC 2.6.1.9), encoded by k141_27_121.
- 2-Oxoglutarate + L Ornithine => L-Glutamate 5-semialdehyde + L-Glutamate in the cytosol. Ornithine transaminase (EC 2.6.1.13), encoded by k141_7_185.
- Reduced glutathione + H2O <=> Cys Gly + L-Glutamate in the extracellular space. Gamma glutamyltransferase (EC 3.4.19.13), encoded by k141_56_109.
- 3-Hydroxy-2-methylpropanoate + NAD+ => 2-Methyl-3-oxopropanoate + H+ + NADH in the cytosol. 3 hydroxyisobutyrate dehydrogenase, encoded by k141_115_29 or k141_121_13.
- L-Glutamine + 5-[(5-phospho-1-deoxyribulos-1-ylamino)methylideneamino]-1-(5-phosphoribosyl)imidazole-4-carboxamide => 5-Amino-1-(5-Phospho-D-ribosyl)imidazole-4-carboxamide + D-erythro-1-(Imidazol-4-yl)glycerol 3-phosphate + L-Glutamate + H+ in the cytosol. Imidazole glycerol 3 phosphate synthase (EC 2.4.2.-, 4.1.3.-), encoded by k141_27_125 or (k141_27_123 and k141_27_125).
- D-erythro-1-(Imidazol-4-yl)glycerol 3-phosphate => H2O + 3-(Imidazol-4-yl)-2-oxopropyl phosphate in the cytosol. Imidazoleglycerol phosphate dehydratase (EC 4.2.1.19), encoded by k141_27_122.
- 4-Imidazolone-5-propanoate + H2O => N-Formimidoyl-L-glutamate in the cytosol. Imidazolonepropionase (EC 3.5.2.7), encoded by k141_121_15.
- L Methionine S oxide + Reduced thioredoxin => H2O + L-Methionine + Oxidized thioredoxin in the cytosol. L methionine S oxide reductase  trdrd (EC 1.8.4.13, 1.8.4.14), encoded by k141_72_83.
- Hydrogen peroxide + L-Methionine => H2O + L methionine R oxide in the cytosol. L methionine R oxide  H2O2, encoded by k141_147_122.
- L methionine R oxide + Reduced thioredoxin => H2O + L-Methionine + Oxidized thioredoxin in the cytosol. L methionine R oxide reductase  trdrd, encoded by k141_147_122.
- CoA + S Methylmalonate semialdehyde + NAD+ => CO2 + NADH + Propanoyl-CoA in the cytosol. Methylmalonate semialdehyde dehydrogenase  acylating, encoded by k141_104_172.
- Carbamoyl phosphate + L Ornithine <=> L-Citrulline + H+ + Phosphate in the cytosol. Ornithine carbamoyltransferase (EC 2.1.3.3), encoded by k141_72_109 or k141_72_115.
- H2O + 1-(5-Phosphoribosyl)-AMP => 1-(5-Phosphoribosyl)-5-[(5-phosphoribosylamino)methylideneamino]imidazole-4-carboxamide in the cytosol. Phosphoribosyl AMP cyclohydrolase (EC 3.5.4.19), encoded by k141_27_126.
- L-Cysteate + H+ => CO2 + Taurine in the cytosol. Sulfinoalanine decarboxylase (EC 4.1.1.15, 4.1.1.29), no gene assigned.
- Methanethiol + O-Succinyl-L-homoserine => H+ + L-Methionine + Succinate in the cytosol. O succinylhomoserine lyase  methanethiol (EC 4.2.99.9), encoded by k141_14_7.
- L-Cysteine + H2O => Hydrogen sulfide + Ammonium + Pyruvate in the cytosol. Tryptophanase  L cysteine (EC 4.4.1.1, 4.4.1.28, 4.4.1.8), encoded by k141_14_7.
- 2-keto-4-methylthiobutyrate + L-Aspartate => L-Methionine + Oxaloacetate in the cytosol. 2 keto 4 methylthiobutyrate transamination, encoded by k141_104_113.

Genes: k141_109_11, k141_145_41, k141_107_45, k141_56_109, k141_115_29, k141_121_13, k141_27_121, k141_27_125, k141_27_123, k141_27_122, k141_121_15, k141_147_122, k141_72_83, k141_104_172, k141_72_109, k141_72_115, k141_7_185, k141_27_126, k141_14_7, k141_104_113